Tyrosine Biosynthesis (SMP0391282, PW327410)

Organism: Bacteroides graminisolvens DSM 19988 = JCM 15093
Category: Metabolite Pathway / Metabolic
Propagated by homology from SMP0000826

Summary
Tyrosine is one of the amino acid used in protein synthesis. The tyrosine biosynthesis pathways is connected with the chorismate biosynthesis pathway. Chorismate biosynthesis produce the chorismate, which can further be converted to prephenate by T-protein. Combined with cofactor, NAD, prephenate has been further converted to 4-Hydroxyphenylpyruvic acid by T-protein with generated NADH and carbon dioxide. Tyrosine aminotransferase catalyzes 4-Hydroxyphenylpyruvic acid to tyrosine, and also converts glutamic acid to oxoglutaric acid. Tyrosine will be further catalyzed into various molecules such as 2-iminoacetate, p-Cresol, 5'Deoxyadenosine and L-Methionine; or it will be exported from cell via the lysine exporter.